MetaCyc:pyrimidine ribonucleosides salvage I in an organism or community that the file does not name
Subsystem of Model Exported from COBRA Toolbox (emilpaulitz/PCM), a genome-scale metabolic model of an organism or community that the file does not name. It holds 3 reactions and 2 genes.

1. ATP:cytidine 5'-phosphotransferase, EC 2.7.1.213, 2.7.1.48
   Adenosine 5-triphosphate + Cytidine -> Adenosine 5-diphosphate + Cytidine 5-monophosphate + H+, proton  (chloroplast)
   Genes: At3g27190 or At5g40870
   Rhea 24674, 24675; KEGG R00513; MetaNetX MNXR190860
   Note: Imported from aragem model, gpr from Uniprot

2. cytidine aminohydrolase, EC 3.5.4.5
   H2O, water + H+, proton + Cytidine -> Ammonia + Uridine  (chloroplast)
   Rhea 16069, 16070; KEGG R01878; MetaNetX MNXR190856
   Note: Evidence and GPR from Uniprot or BRENDA

3. ATP:uridine 5'-phosphotransferase, EC 2.7.1.213, 2.7.1.48
   Adenosine 5-triphosphate + Uridine -> Adenosine 5-diphosphate + H+, proton + Uridine 5-phosphate  (chloroplast)
   Genes: At3g27190 or At5g40870
   Rhea 16825, 16826; KEGG R00964; MetaNetX MNXR188986
   Note: Imported from aragem model, gpr from Uniprot